One subsystem of AGORA2 Enterococcus faecium TX0133A, a genome-scale metabolic model of Enterococcus faecium TX0133A, version 2.01: 3 reactions and 5 genes.

1. Biotin-amide amidohydrolase
   Biotin amide + H2O <=> Biotin + Ammonium  (cytosol)
   Genes: HMPREF9523_RS12440

2. biotin-carboxyl-carrier-protein:carbon-dioxide ligase (ADP-forming)
   Holocarboxylase (biotin covalent bound to Lys residue of apoC) + ATP + Bicarbonate => ADP + Carboxybiotin-carboxyl-carrier protein + H+ + phosphate  (cytosol)
   Genes: (HMPREF9523_RS02915 and HMPREF9523_RS08325 and unknown gene and HMPREF9523_RS02905) or WP_002302886.1

3. Biotinidase (Biotin), EC 3.5.1.12
   Biocytin + H2O => Biotin + L-lysine  (cytosol)
   Genes: HMPREF9523_RS12440
   MetaNetX MNXR96331

Subsystem: Biotin metabolism